A KEGG organism pathway
Organism: Dehalococcoides mccartyi BTF08 (Prokaryotes > Bacteria > Chloroflexota > Dehalococcoides)
Projected from a reference pathway through KEGG orthologs, so not all of it need apply to this organism.

Reactions
- Ubiquinone + NADH + H+ => Ubiquinol + NAD+. Ubiquinone + NADH + H+ + 4 H+ <=> Ubiquinol + NAD+ + 4 H+ (R11945, EC 7.1.1.2). Catalysed by NADH-quinone oxidoreductase subunit A: nuoA (btf_819); NADH-quinone oxidoreductase subunit B: nuoB (btf_820); NADH-quinone oxidoreductase subunit C: nuoC (btf_821); NADH-quinone oxidoreductase subunit D: nuoD (btf_822); NADH-quinone oxidoreductase subunit E: hymA (btf_104), btf_411, btf_649, btf_784; NADH-quinone oxidoreductase subunit F: hymB (btf_105), btf_650, btf_785; NADH-quinone oxidoreductase subunit G: hymC (btf_106); NADH-quinone oxidoreductase subunit H: nuoH (btf_823); NADH-quinone oxidoreductase subunit J: nuoJ (btf_825); NADH-quinone oxidoreductase subunit L: nuoL (btf_827); NADH-quinone oxidoreductase subunit M: nuoM (btf_828); NADH-quinone oxidoreductase subunit N: nuoN (btf_829); NAD(P)H-quinone oxidoreductase subunit 4L: nuoK (btf_826); NAD(P)H-quinone oxidoreductase subunit I: nuoI (btf_824).

Other genes on the map
- atpA (btf_523): ATP synthase, subunit alpha [K02111; EC 7.1.2.2, 7.2.2.1]
- atpD (btf_525): ATP synthase, subunit beta [K02112; EC 7.1.2.2, 7.2.2.1]
- atpG (btf_524): ATP synthase, subunit gamma [K02115]
- atpH (btf_522): ATP synthase, subunit delta [K02113]
- atpC (btf_526): ATP synthase, subunit epsilon [K02114]
- atpB (btf_519): ATP synthase, subunit A [K02108]
- atpF (btf_521): ATP synthase, subunit B [K02109]
- atpE (btf_520): ATP synthase, subunit C [K02110]
- ppa (btf_335): inorganic pyrophosphatase [K01507; EC 3.6.1.1]

The pathway described above: Oxidative phosphorylation - Dehalococcoides mccartyi BTF08
KEGG pathway dmc00190
Class: Metabolism > Energy metabolism

Modules complete in this genome
- F-type ATPase, prokaryotes and chloroplasts (M00157)
